Pathway: Citrate cycle (TCA cycle) - Chlamydia trachomatis F/SW4
KEGG pathway cfs00020
Organism: Chlamydia trachomatis F/SW4 (Prokaryotes > Bacteria > Chlamydiota > Chlamydia)
Projected from a reference pathway through KEGG orthologs, so not all of it need apply to this organism.
Class: Metabolism > Carbohydrate metabolism

[Pyruvate oxidation, pyruvate => acetyl-CoA (module M00307, complete in this genome)]
1) Pyruvate + Thiamin diphosphate => 2-(alpha-Hydroxyethyl)thiamine diphosphate. Pyruvate + Thiamin diphosphate <=> 2-(alpha-Hydroxyethyl)thiamine diphosphate + CO2 (R00014, EC 1.2.4.1). Catalysed by pyruvate dehydrogenase E1 component subunit alpha: pdhA (FSW4_2471); pyruvate dehydrogenase E1 component subunit beta: pdhB (FSW4_2481).
2) 2-(alpha-Hydroxyethyl)thiamine diphosphate + Enzyme N6-(lipoyl)lysine <=> [Dihydrolipoyllysine-residue acetyltransferase] S-acetyldihydrolipoyllysine + Thiamin diphosphate (R03270, EC 1.2.4.1). Catalysed by pyruvate dehydrogenase E1 component subunit alpha: pdhA; pyruvate dehydrogenase E1 component subunit beta: pdhB.
3) [Dihydrolipoyllysine-residue acetyltransferase] S-acetyldihydrolipoyllysine <=> Acetyl-CoA + Enzyme N6-(dihydrolipoyl)lysine. Acetyl-CoA + Enzyme N6-(dihydrolipoyl)lysine <=> CoA + [Dihydrolipoyllysine-residue acetyltransferase] S-acetyldihydrolipoyllysine (R02569, EC 2.3.1.12). Catalysed by pyruvate dehydrogenase E2 component (dihydrolipoyllysine-residue acetyltransferase): pdhC (FSW4_2491).
Alternative to steps 1-3: Pyruvate => Acetyl-CoA. Pyruvate + CoA + NAD+ <=> Acetyl-CoA + CO2 + NADH + H+ (R00209, EC 1.2.1.104). Catalysed by pyruvate dehydrogenase E1 component subunit alpha: pdhA; pyruvate dehydrogenase E1 component subunit beta: pdhB; dihydrolipoyl dehydrogenase: lpdA (FSW4_5671); pyruvate dehydrogenase E2 component (dihydrolipoyllysine-residue acetyltransferase): pdhC.
4) Enzyme N6-(dihydrolipoyl)lysine <=> Enzyme N6-(lipoyl)lysine. Enzyme N6-(dihydrolipoyl)lysine + NAD+ <=> Enzyme N6-(lipoyl)lysine + NADH + H+ (R07618, EC 1.8.1.4). Catalysed by dihydrolipoyl dehydrogenase: lpdA.

[Citrate cycle, second carbon oxidation, 2-oxoglutarate => oxaloacetate (module M00011, partly present)]
1) 2-Oxoglutarate + Enzyme N6-(lipoyl)lysine => [Dihydrolipoyllysine-residue succinyltransferase] S-succinyldihydrolipoyllysine. 2-Oxoglutarate + Thiamin diphosphate <=> 3-Carboxy-1-hydroxypropyl-ThPP + CO2 (R00621, EC 1.2.4.2). Catalysed by 2-oxoglutarate dehydrogenase E1 component: sucA (FSW4_0551). Then: 3-Carboxy-1-hydroxypropyl-ThPP + Enzyme N6-(lipoyl)lysine <=> [Dihydrolipoyllysine-residue succinyltransferase] S-succinyldihydrolipoyllysine + Thiamin diphosphate (R03316, EC 1.2.4.2). Catalysed by 2-oxoglutarate dehydrogenase E1 component: sucA. Alternatively: 2-Oxoglutarate + Enzyme N6-(lipoyl)lysine <=> [Dihydrolipoyllysine-residue succinyltransferase] S-succinyldihydrolipoyllysine + CO2 (R01700, EC 1.2.4.2). Catalysed by 2-oxoglutarate dehydrogenase E1 component: sucA.
2) [Dihydrolipoyllysine-residue succinyltransferase] S-succinyldihydrolipoyllysine <=> Succinyl-CoA + Enzyme N6-(dihydrolipoyl)lysine. Succinyl-CoA + Enzyme N6-(dihydrolipoyl)lysine <=> CoA + [Dihydrolipoyllysine-residue succinyltransferase] S-succinyldihydrolipoyllysine (R02570, EC 2.3.1.61). Catalysed by 2-oxoglutarate dehydrogenase E2 component (dihydrolipoamide succinyltransferase): sucB (FSW4_0561), sucB_1 (FSW4_4061).
3) Enzyme N6-(dihydrolipoyl)lysine <=> Enzyme N6-(lipoyl)lysine. Reaction R07618 (lpdA), as in step 4 of module M00307.
4) Succinyl-CoA <=> Succinate. ATP + Succinate + CoA <=> ADP + Orthophosphate + Succinyl-CoA (R00405, EC 6.2.1.5). Catalysed by succinyl-CoA synthetase alpha subunit: sucD (FSW4_8371); succinyl-CoA synthetase beta subunit: sucC (FSW4_8361).
5) Succinate <=> Fumarate. Reaction R02164. No gene is listed for this step.
6) Fumarate <=> (S)-Malate. (S)-Malate <=> Fumarate + H2O (R01082, EC 4.2.1.2). Catalysed by fumarate hydratase, class II: fumC (FSW4_8711).
7) (S)-Malate <=> Oxaloacetate. (S)-Malate + NAD+ <=> Oxaloacetate + NADH + H+ (R00342, EC 1.1.1.37). Catalysed by malate dehydrogenase: mdhC (FSW4_3811).

[Further reactions]
Oxaloacetate => Phosphoenolpyruvate. GTP + Oxaloacetate <=> GDP + Phosphoenolpyruvate + CO2 (R00431, EC 4.1.1.32). Catalysed by phosphoenolpyruvate carboxykinase (GTP): pckA (FSW4_7221).
Oxaloacetate => Phosphoenolpyruvate. ITP + Oxaloacetate <=> IDP + Phosphoenolpyruvate + CO2 (R00726, EC 4.1.1.32). Catalysed by phosphoenolpyruvate carboxykinase (GTP): pckA.

[Modules complete in this genome]
Pyruvate oxidation, pyruvate => acetyl-CoA (M00307)
